One subsystem of Path2Models BMID000000141682, a genome-scale metabolic model of Leptospira biflexa serovar Patoc (strain Patoc 1 / Ames): 25 reactions and 26 genes.
The model assigns no subsystems; reactions are grouped by the KEGG pathway of their KEGG reaction, so a group may be only a fragment of its pathway. Arrows are two-way because the pipeline did not curate directions.

reaction | equation | compartment | EC | gene rule | PMID
oxalosuccinate carboxy-lyase (2-oxoglutarate-forming) | H(+) + oxalatosuccinate(3-) <-> CO(2) + 2-oxoglutarate | intracellular | 1.1.1.41, 1.1.1.42, 4.1.1.- | LBF_2792 | -
R00621 | 2 H(+) + 2-oxoglutarate + Thiamine diphosphate <-> CO(2) + 3-Carboxy-1-hydroxypropyl-ThPP | intracellular | 1.2.4.2 | LBF_1022 or LBF_1023 or LBF_1024 or LBF_1848 or LBF_2820 | -
R03316 | [Dihydrolipoyllysine-residue succinyltransferase] S-succinyldihydrolipoyllysine + Thiamine diphosphate <-> 3-Carboxy-1-hydroxypropyl-ThPP + Enzyme N6-(lipoyl)lysine | intracellular | 1.2.4.2 | LBF_1022 or LBF_1023 or LBF_1024 or LBF_1848 or LBF_2820 | -
R03270 | H(+) + [Dihydrolipoyllysine-residue acetyltransferase] S-acetyldihydrolipoyllysine + Thiamine diphosphate <-> 2-Hydroxyethyl-ThPP + Enzyme N6-(lipoyl)lysine | intracellular | 1.2.4.1 | LBF_1506 or LBF_1023 or LBF_1505 or LBF_1848 or LBF_2820 | -
pyruvate:thiamin diphosphate acetaldehydetransferase (decarboxylating) | H(+) + H(+) + pyruvate + Thiamine diphosphate <-> CO(2) + 2-Hydroxyethyl-ThPP | intracellular | 1.2.4.1, 2.2.1.6, 4.1.1.1 | LBF_1506 or LBF_0583 or LBF_0766 or LBF_2291 or LBF_2292 or LBF_1023 or LBF_1505 or LBF_1848 or LBF_2820 | -
ATP:oxaloacetate carboxy-lyase (transphosphorylating;phosphoenolpyruvate-forming) | CO(2) + ADP + phosphoenolpyruvate <-> ATP + oxaloacetate | intracellular | 4.1.1.49 | LBF_2886 | -
acetyl-CoA:oxaloacetate C-acetyltransferase (thioester-hydrolysing) | H2O + acetyl-CoA(4-) + oxaloacetate <-> H(+) + CoA + citrate | intracellular | 2.3.3.1, 2.3.3.3, 4.1.3.7 | LBF_1009 or LBF_2610 or LBF_2364 | -
citrate hydro-lyase (cis-aconitate-forming) | H2O + cis-aconitate(3-) <-> citrate | intracellular | 4.2.1.3, 4.2.1.4 | LBF_4237 | -
acetyl-CoA:oxaloacetate C-acetyltransferase [(pro-S)-carboxymethyl-forming, ADP-phosphorylating] | CoA + citrate + ATP <-> acetyl-CoA(4-) + oxaloacetate + ADP + phosphate | intracellular | 2.3.3.8, 4.1.3.6 | LBF_1009 or LBF_2610 or LBF_2364 | -
acetyl-CoA:enzyme N6-(dihydrolipoyl)lysine S-acetyltransferase | dihydrolipoylprotein + acetyl-CoA(4-) <-> CoA + [Dihydrolipoyllysine-residue acetyltransferase] S-acetyldihydrolipoyllysine | intracellular | 2.3.1.12 | LBF_1505 or LBF_1023 or LBF_1506 or LBF_1848 or LBF_2820 | -
pyruvate:ferredoxin 2-oxidoreductase (CoA-acetylating) | H(+) + CO(2) + reduced ferredoxin + acetyl-CoA(4-) <-> CoA + oxidized ferredoxin + pyruvate | intracellular | 1.2.7.-, 1.2.7.1 | LBF_1023 or LBF_1505 or LBF_1506 or LBF_1848 or LBF_2820 | -
2-oxoglutarate:ferredoxin oxidoreductase (decarboxylating) | 2 H(+) + CO(2) + 2 reduced ferredoxin + succinyl-CoA(5-) <-> CoA + 2 oxidized ferredoxin + 2-oxoglutarate | intracellular | 1.2.7.3 | LBF_1022 or LBF_1023 or LBF_1024 or LBF_1848 or LBF_2820 | -
Isocitrate:NAD+ oxidoreductase (decarboxylating) | NAD(+) + isocitrate(3-) <-> NADH(2-) + CO(2) + 2-oxoglutarate | intracellular | 1.1.1.286, 1.1.1.41 | LBF_2792 | -
GTP:oxaloacetate carboxy-lyase (adding GTP;phosphoenolpyruvate-forming) | H(+) + oxaloacetate + GTP <-> CO(2) + GDP(2-) + phosphoenolpyruvate | intracellular | 4.1.1.32 | LBF_2886 | -
ITP:oxaloacetate carboxy-lyase (adding ITP; phosphoenolpyruvate-forming) | H(+) + CO(2) + phosphoenolpyruvate + IDP <-> ITP(3-) + oxaloacetate | intracellular | 4.1.1.32, 4.1.1.49 | LBF_2886 | -
Succinate:CoA ligase (IDP-forming) | H(+) + phosphate + IDP + succinyl-CoA(5-) <-> CoA + succinate(2-) + ITP(3-) | intracellular | 6.2.1.4 | LBF_2003 or LBF_2004 | -
Succinate:CoA ligase (ADP-forming) | ADP + phosphate + succinyl-CoA(5-) <-> CoA + succinate(2-) + ATP | intracellular | 6.2.1.4, 6.2.1.5 | LBF_2003 or LBF_2004 | -
Succinate:CoA ligase (GDP-forming) | H(+) + CoA + succinate(2-) + GTP <-> GDP(2-) + phosphate + succinyl-CoA(5-) | intracellular | 6.2.1.4 | LBF_2003 or LBF_2004 | -
succinyl-CoA:enzyme N6-(dihydrolipoyl)lysine S-succinyltransferase | dihydrolipoylprotein + succinyl-CoA(5-) <-> CoA + [Dihydrolipoyllysine-residue succinyltransferase] S-succinyldihydrolipoyllysine | intracellular | 2.3.1.61 | LBF_1024 or LBF_1022 or LBF_1023 or LBF_1848 or LBF_2820 | -
Succinate:ubiquinone oxidoreductase | succinate(2-) + Ubiquinone <-> Ubiquinol + fumarate(2-) | intracellular | 1.3.5.1 | LBF_1645 or LBF_1646 or LBF_1647 or LBF_3026 | -
(S)-malate hydro-lyase (fumarate-forming) | H2O + fumarate(2-) <-> (S)-malate | intracellular | 4.2.1.2 | LBF_3021 or LBF_3027 | -
(S)-malate:NAD+ oxidoreductase | H(+) + NADH(2-) + oxaloacetate <-> NAD(+) + (S)-malate | intracellular | 1.1.1.299, 1.1.1.37, 1.1.1.38 | LBF_1102 | -
enzyme N6-(dihydrolipoyl)lysine:NAD+ oxidoreductase | H(+) + NADH(2-) + Enzyme N6-(lipoyl)lysine <-> dihydrolipoylprotein + NAD(+) | intracellular | 1.8.1.4 | LBF_1023 or LBF_1848 or LBF_2820 or LBF_1022 or LBF_1024 or LBF_1505 or LBF_1506 | -
Isocitrate:NADP+ oxidoreductase | H(+) + oxalatosuccinate(3-) + NADPH <-> NADP(+) + isocitrate(3-) | intracellular | 1.1.1.42 | LBF_2792 | -
isocitrate hydro-lyase (cis-aconitate-forming) | H2O + cis-aconitate(3-) <-> isocitrate(3-) | intracellular | 4.2.1.3 | LBF_4237 | -

Subsystem: Citrate cycle (TCA cycle)